blankName (saracardoso/Metabolic_Models): Carnitine shuttle (endoplasmic reticular)
Organism: Homo sapiens
131 reactions and 7 genes.

1. MAR02780, EC 2.3.1.7
   CoA + O-acetylcarnitine -> acetyl-CoA + L-carnitine  (endoplasmic reticulum)
   Genes: CRAT
   Evidence: PMID 14598172, 2351134, 6361812, 8132483
   KEGG R02396; MetaNetX MNXR96926 Closed in the default model.

2. MAR02794, EC 2.3.1.7
   (9E)-tetradecenoyl-CoA + L-carnitine -> CoA + tetradecenoylcarnitine(5)  (endoplasmic reticulum)
   Genes: CRAT Closed in the default model.

3. MAR02793
   L-carnitine [cytosol] + tetradecenoylcarnitine(5) [endoplasmic reticulum] -> L-carnitine [endoplasmic reticulum] + tetradecenoylcarnitine(5) [cytosol]
   Genes: SLC22A5 Closed in the default model.

4. MAR02796, EC 2.3.1.7
   (7Z)-tetradecenoyl-CoA + L-carnitine -> CoA + tetradecenoylcarnitine(7)  (endoplasmic reticulum)
   Genes: CRAT Closed in the default model.

5. MAR02795
   L-carnitine [cytosol] + tetradecenoylcarnitine(7) [endoplasmic reticulum] -> L-carnitine [endoplasmic reticulum] + tetradecenoylcarnitine(7) [cytosol]
   Genes: SLC22A5 Closed in the default model.

6. MAR02798, EC 2.3.1.7
   5-tetradecenoyl-CoA + L-carnitine -> CoA + tetradecenoylcarnitine(9)  (endoplasmic reticulum)
   Genes: CRAT Closed in the default model.

7. MAR02797
   L-carnitine [cytosol] + tetradecenoylcarnitine(9) [endoplasmic reticulum] -> L-carnitine [endoplasmic reticulum] + tetradecenoylcarnitine(9) [cytosol]
   Genes: SLC22A5 Closed in the default model.

8. MAR02806, EC 2.3.1.7
   7-hexadecenoyl-CoA + L-carnitine -> CoA + hexadecenoylcarnitine(9)  (endoplasmic reticulum)
   Genes: CRAT Closed in the default model.

9. MAR02805
   hexadecenoylcarnitine(9) [endoplasmic reticulum] + L-carnitine [cytosol] -> hexadecenoylcarnitine(9) [cytosol] + L-carnitine [endoplasmic reticulum]
   Genes: SLC22A5 Closed in the default model.

10. MAR02814, EC 2.3.1.7
   (10Z)-heptadecenoyl-CoA + L-carnitine -> CoA + heptadecenoylcarnitine(7)  (endoplasmic reticulum)
   Genes: CRAT Closed in the default model.

11. MAR02813
   heptadecenoylcarnitine(7) [endoplasmic reticulum] + L-carnitine [cytosol] -> heptadecenoylcarnitine(7) [cytosol] + L-carnitine [endoplasmic reticulum]
   Genes: SLC22A5 Closed in the default model.

12. MAR02816, EC 2.3.1.7
   9-heptadecenoyl-CoA + L-carnitine -> CoA + heptadecenoylcarnitine(8)  (endoplasmic reticulum)
   Genes: CRAT Closed in the default model.

13. MAR02815
   heptadecenoylcarnitine(8) [endoplasmic reticulum] + L-carnitine [cytosol] -> heptadecenoylcarnitine(8) [cytosol] + L-carnitine [endoplasmic reticulum]
   Genes: SLC22A5 Closed in the default model.

14. MAR02817
   L-carnitine [cytosol] + stearoylcarnitine [endoplasmic reticulum] <-> L-carnitine [endoplasmic reticulum] + stearoylcarnitine [cytosol]
   Genes: SLC22A5

15. MAR02819, EC 2.3.1.7
   CoA + stearoylcarnitine <-> L-carnitine + stearoyl-CoA  (endoplasmic reticulum)
   Genes: CRAT

16. MAR02822, EC 2.3.1.7
   (13Z)-octadecenoyl-CoA + L-carnitine -> CoA + octadecenoylcarnitine(5)  (endoplasmic reticulum)
   Genes: CRAT Closed in the default model.

17. MAR02821
   L-carnitine [cytosol] + octadecenoylcarnitine(5) [endoplasmic reticulum] -> L-carnitine [endoplasmic reticulum] + octadecenoylcarnitine(5) [cytosol]
   Genes: SLC22A5 Closed in the default model.

18. MAR02825
   L-carnitine [endoplasmic reticulum] + L-oleoylcarnitine [cytosol] -> L-carnitine [cytosol] + L-oleoylcarnitine [endoplasmic reticulum]
   Genes: SLC22A5
   Evidence: PMID 14598172, 18406340, 6361812, 8132483, 1735445, 1988962, 2351134, 2355017, 7892212 Closed in the default model.

19. MAR02778
   L-carnitine [cytosol] + O-acetylcarnitine [endoplasmic reticulum] -> L-carnitine [endoplasmic reticulum] + O-acetylcarnitine [cytosol]
   Genes: SLC22A5
   Evidence: PMID 14598172, 18406340, 6361812, 8132483, 1735445, 1988962, 2351134, 2355017, 7892212
   MetaNetX MNXR96898 Closed in the default model.

20. MAR02829
   (9E)-octadecenoylcarnitine [cytosol] + L-carnitine [endoplasmic reticulum] -> (9E)-octadecenoylcarnitine [endoplasmic reticulum] + L-carnitine [cytosol]
   Genes: SLC22A5 Closed in the default model.

21. MAR02830, EC 2.3.1.7
   (9E)-octadecenoylcarnitine + CoA -> (9E)-octadecenoyl-CoA + L-carnitine  (endoplasmic reticulum)
   Genes: CRAT Closed in the default model.

22. MAR02832, EC 2.3.1.7
   (7Z)-octadecenoyl-CoA + L-carnitine -> CoA + octadecenoylcarnitine(11)  (endoplasmic reticulum)
   Genes: CRAT Closed in the default model.

23. MAR02831
   L-carnitine [cytosol] + octadecenoylcarnitine(11) [endoplasmic reticulum] -> L-carnitine [endoplasmic reticulum] + octadecenoylcarnitine(11) [cytosol]
   Genes: SLC22A5 Closed in the default model.

24. MAR02833
   (6Z,9Z)-octadecadienoylcarnitine [cytosol] + L-carnitine [endoplasmic reticulum] -> (6Z,9Z)-octadecadienoylcarnitine [endoplasmic reticulum] + L-carnitine [cytosol]
   Genes: SLC22A5 Closed in the default model.

25. MAR02834, EC 2.3.1.7
   (6Z,9Z)-octadecadienoylcarnitine + CoA -> (6Z,9Z)-octadecadienoyl-CoA + L-carnitine  (endoplasmic reticulum)
   Genes: CRAT Closed in the default model.

26. MAR02840, EC 2.3.1.7
   (11Z)-eicosenoyl-CoA + L-carnitine -> CoA + eicosenoylcarnitine(9)  (endoplasmic reticulum)
   Genes: CRAT Closed in the default model.

27. MAR02839
   eicosenoylcarnitine(9) [endoplasmic reticulum] + L-carnitine [cytosol] -> eicosenoylcarnitine(9) [cytosol] + L-carnitine [endoplasmic reticulum]
   Genes: SLC22A5 Closed in the default model.

28. MAR02842, EC 2.3.1.7
   9-eicosenoyl-CoA + L-carnitine -> CoA + eicosenoylcarnitine(11)  (endoplasmic reticulum)
   Genes: CRAT Closed in the default model.

29. MAR02841
   eicosenoylcarnitine(11) [endoplasmic reticulum] + L-carnitine [cytosol] -> eicosenoylcarnitine(11) [cytosol] + L-carnitine [endoplasmic reticulum]
   Genes: SLC22A5 Closed in the default model.

30. MAR02844, EC 2.3.1.7
   (13Z)-eicosenoyl-CoA + L-carnitine -> CoA + eicosenoylcarnitine(7)  (endoplasmic reticulum)
   Genes: CRAT Closed in the default model.

31. MAR02843
   eicosenoylcarnitine(7) [endoplasmic reticulum] + L-carnitine [cytosol] -> eicosenoylcarnitine(7) [cytosol] + L-carnitine [endoplasmic reticulum]
   Genes: SLC22A5 Closed in the default model.

32. MAR02845
   (8Z,11Z)-eicosadienoylcarnitine [cytosol] + L-carnitine [endoplasmic reticulum] -> (8Z,11Z)-eicosadienoylcarnitine [endoplasmic reticulum] + L-carnitine [cytosol]
   Genes: SLC22A5 Closed in the default model.

33. MAR02783
   L-carnitine [cytosol] + malonyl-carnitin [endoplasmic reticulum] -> L-carnitine [endoplasmic reticulum] + malonyl-carnitin [cytosol]
   Genes: SLC25A20 or SLC25A29
   Evidence: PMID 14598172, 18406340, 6361812, 8132483, 1735445, 1988962, 2351134, 2355017, 7892212
   MetaNetX MNXR105420 Closed in the default model.

34. MAR02846, EC 2.3.1.7
   (8Z,11Z)-eicosadienoyl-CoA + L-carnitine -> (8Z,11Z)-eicosadienoylcarnitine + CoA  (endoplasmic reticulum)
   Genes: CRAT Closed in the default model.

35. MAR02847
   (5Z,8Z,11Z)-eicosatrienoylcarnitine [cytosol] + L-carnitine [endoplasmic reticulum] -> (5Z,8Z,11Z)-eicosatrienoylcarnitine [endoplasmic reticulum] + L-carnitine [cytosol]
   Genes: SLC22A5 Closed in the default model.

36. MAR02787
   dodecanoylcarnitine [endoplasmic reticulum] + L-carnitine [cytosol] -> dodecanoylcarnitine [cytosol] + L-carnitine [endoplasmic reticulum]
   Genes: SLC22A5 Closed in the default model.

37. MAR02848, EC 2.3.1.7
   (5Z,8Z,11Z)-eicosatrienoyl-CoA + L-carnitine -> (5Z,8Z,11Z)-eicosatrienoylcarnitine + CoA  (endoplasmic reticulum)
   Genes: CRAT Closed in the default model.

38. MAR02854, EC 2.3.1.7
   (13Z)-docosenoyl-CoA + L-carnitine -> CoA + docosenoylcarnitine  (endoplasmic reticulum)
   Genes: CRAT Closed in the default model.

39. MAR02853
   docosenoylcarnitine [endoplasmic reticulum] + L-carnitine [cytosol] -> docosenoylcarnitine [cytosol] + L-carnitine [endoplasmic reticulum]
   Genes: SLC22A5 Closed in the default model.

40. MAR02856, EC 2.3.1.7
   (11Z)-docosenoyl-CoA + L-carnitine -> CoA + docosenoylcarnitine(11)  (endoplasmic reticulum)
   Genes: CRAT Closed in the default model.

41. MAR02855
   docosenoylcarnitine(11) [endoplasmic reticulum] + L-carnitine [cytosol] -> docosenoylcarnitine(11) [cytosol] + L-carnitine [endoplasmic reticulum]
   Genes: SLC22A5 Closed in the default model.

42. MAR02861
   (6Z,9Z,12Z,15Z)-octadecatetraenoylcarnitine [cytosol] + L-carnitine [endoplasmic reticulum] <-> (6Z,9Z,12Z,15Z)-octadecatetraenoylcarnitine [endoplasmic reticulum] + L-carnitine [cytosol]
   Genes: SLC22A5

43. MAR02862, EC 2.3.1.7
   (6Z,9Z,12Z,15Z)-octadecatetraenoyl-CoA + L-carnitine <-> (6Z,9Z,12Z,15Z)-octadecatetraenoylcarnitine + CoA  (endoplasmic reticulum)
   Genes: CRAT

44. MAR02789
   L-carnitine [cytosol] + tridecanoylcarnitine [endoplasmic reticulum] -> L-carnitine [endoplasmic reticulum] + tridecanoylcarnitine [cytosol]
   Genes: SLC22A5 Closed in the default model.

45. MAR02863
   (8Z,11Z,14Z,17Z)-eicosatetraenoylcarnitine [cytosol] + L-carnitine [endoplasmic reticulum] -> (8Z,11Z,14Z,17Z)-eicosatetraenoylcarnitine [endoplasmic reticulum] + L-carnitine [cytosol]
   Genes: SLC22A5 Closed in the default model.

46. MAR02791
   L-carnitine [cytosol] + tetradecanoylcarnitine [endoplasmic reticulum] -> L-carnitine [endoplasmic reticulum] + tetradecanoylcarnitine [cytosol]
   Genes: SLC22A5 Closed in the default model.

47. MAR02864, EC 2.3.1.7
   (8Z,11Z,14Z,17Z)-eicosatetraenoyl-CoA + L-carnitine -> (8Z,11Z,14Z,17Z)-eicosatetraenoylcarnitine + CoA  (endoplasmic reticulum)
   Genes: CRAT Closed in the default model.

48. MAR02865
   (5Z,8Z,11Z,14Z,17Z)-eicosapentaenoylcarnitine [cytosol] + L-carnitine [endoplasmic reticulum] <-> (5Z,8Z,11Z,14Z,17Z)-eicosapentaenoylcarnitine [endoplasmic reticulum] + L-carnitine [cytosol]
   Genes: SLC22A5

49. MAR02866, EC 2.3.1.7
   (5Z,8Z,11Z,14Z,17Z)-eicosapentaenoyl-CoA + L-carnitine <-> (5Z,8Z,11Z,14Z,17Z)-eicosapentaenoylcarnitine + CoA  (endoplasmic reticulum)
   Genes: CRAT

50. MAR02799
   L-carnitine [cytosol] + pentadecanoylcarnitine [endoplasmic reticulum] -> L-carnitine [endoplasmic reticulum] + pentadecanoylcarnitine [cytosol]
   Genes: SLC22A5 Closed in the default model.

51. MAR02867
   (7Z,10Z,13Z,16Z,19Z)-docosapentaenoylcarnitine [cytosol] + L-carnitine [endoplasmic reticulum] -> (7Z,10Z,13Z,16Z,19Z)-docosapentaenoylcarnitine [endoplasmic reticulum] + L-carnitine [cytosol]
   Genes: SLC22A5 Closed in the default model.

52. MAR02801
   L-carnitine [cytosol] + L-palmitoylcarnitine [endoplasmic reticulum] -> L-carnitine [endoplasmic reticulum] + L-palmitoylcarnitine [cytosol]
   Genes: SLC22A5
   Evidence: PMID 14598172, 18406340, 6361812, 8132483, 1735445, 1988962, 2351134, 2355017, 7892212, 9399886
   MetaNetX MNXR105417 Closed in the default model.

53. MAR02868, EC 2.3.1.7
   (7Z,10Z,13Z,16Z,19Z)-docosapentaenoyl-CoA + L-carnitine -> (7Z,10Z,13Z,16Z,19Z)-docosapentaenoylcarnitine + CoA  (endoplasmic reticulum)
   Genes: CRAT Closed in the default model.

54. MAR02870, EC 2.3.1.7
   (4Z,7Z,10Z,13Z,16Z,19Z)-docosahexaenoyl-CoA + L-carnitine -> CoA + docosahexaenoylcarnitine  (endoplasmic reticulum)
   Genes: CRAT Closed in the default model.

55. MAR02869
   docosahexaenoylcarnitine [endoplasmic reticulum] + L-carnitine [cytosol] -> docosahexaenoylcarnitine [cytosol] + L-carnitine [endoplasmic reticulum]
   Genes: SLC22A5 Closed in the default model.

56. MAR02871
   (11Z,14Z,17Z)-eicosatrienoylcarnitine [cytosol] + L-carnitine [endoplasmic reticulum] -> (11Z,14Z,17Z)-eicosatrienoylcarnitine [endoplasmic reticulum] + L-carnitine [cytosol]
   Genes: SLC22A5 Closed in the default model.

57. MAR02807
   L-carnitine [cytosol] + palmitoleoyl-carnitine [endoplasmic reticulum] -> L-carnitine [endoplasmic reticulum] + palmitoleoyl-carnitine [cytosol]
   Genes: SLC22A5
   Evidence: PMID 14598172, 18406340, 6361812, 8132483, 1735445, 1988962, 2351134, 2355017, 7892212
   MetaNetX MNXR105418 Closed in the default model.

58. MAR02872, EC 2.3.1.7
   (11Z,14Z,17Z)-eicosatrienoyl-CoA + L-carnitine -> (11Z,14Z,17Z)-eicosatrienoylcarnitine + CoA  (endoplasmic reticulum)
   Genes: CRAT Closed in the default model.

59. MAR02873
   13,16,19-docosatrienoylcarnitine [cytosol] + L-carnitine [endoplasmic reticulum] -> 13,16,19-docosatrienoylcarnitine [endoplasmic reticulum] + L-carnitine [cytosol]
   Genes: SLC22A5 Closed in the default model.

60. MAR02811
   heptadecanoylcarnitine [endoplasmic reticulum] + L-carnitine [cytosol] -> heptadecanoylcarnitine [cytosol] + L-carnitine [endoplasmic reticulum]
   Genes: SLC22A5 Closed in the default model.

61. MAR02874, EC 2.3.1.7
   13,16,19-docosatrienoyl-CoA + L-carnitine -> 13,16,19-docosatrienoylcarnitine + CoA  (endoplasmic reticulum)
   Genes: CRAT Closed in the default model.

62. MAR02875
   10,13,16,19-docosatetraenoylcarnitine [cytosol] + L-carnitine [endoplasmic reticulum] -> 10,13,16,19-docosatetraenoylcarnitine [endoplasmic reticulum] + L-carnitine [cytosol]
   Genes: SLC22A5 Closed in the default model.

63. MAR02823
   L-carnitine [cytosol] + octadecenoylcarnitine(7) [endoplasmic reticulum] -> L-carnitine [endoplasmic reticulum] + octadecenoylcarnitine(7) [cytosol]
   Genes: SLC22A5 Closed in the default model.

64. MAR02876, EC 2.3.1.7
   10,13,16,19-docosatetraenoyl-CoA + L-carnitine -> 10,13,16,19-docosatetraenoylcarnitine + CoA  (endoplasmic reticulum)
   Genes: CRAT Closed in the default model.

65. MAR02878
   12,15,18,21-tetracosatetraenoylcarnitine [cytosol] + L-carnitine [endoplasmic reticulum] -> 12,15,18,21-tetracosatetraenoylcarnitine [endoplasmic reticulum] + L-carnitine [cytosol]
   Genes: SLC22A5 Closed in the default model.

66. MAR02835
   L-carnitine [cytosol] + nonadecanoylcarnitine [endoplasmic reticulum] -> L-carnitine [endoplasmic reticulum] + nonadecanoylcarnitine [cytosol]
   Genes: SLC22A5 Closed in the default model.

67. MAR02879, EC 2.3.1.7
   12,15,18,21-tetracosatetraenoyl-CoA + L-carnitine -> 12,15,18,21-tetracosatetraenoylcarnitine + CoA  (endoplasmic reticulum)
   Genes: CRAT Closed in the default model.

68. MAR02892
   arachidonyl-carnitine [endoplasmic reticulum] + L-carnitine [cytosol] <-> arachidonyl-carnitine [cytosol] + L-carnitine [endoplasmic reticulum]
   Genes: SLC22A5
   MetaNetX MNXR105421

69. MAR02894, EC 2.3.1.7
   arachidonyl-carnitine + CoA <-> arachidonyl-CoA + L-carnitine  (endoplasmic reticulum)
   Genes: CRAT
   KEGG R01923; MetaNetX MNXR107232, MNXR96400

70. MAR02897, EC 2.3.1.7
   (7Z,10Z,13Z,16Z)-docosatetraenoyl-CoA + L-carnitine -> CoA + ocosatetraenoylcarnitine  (endoplasmic reticulum)
   Genes: CRAT Closed in the default model.

71. MAR02896
   L-carnitine [cytosol] + ocosatetraenoylcarnitine [endoplasmic reticulum] -> L-carnitine [endoplasmic reticulum] + ocosatetraenoylcarnitine [cytosol]
   Genes: SLC22A5 Closed in the default model.

72. MAR02898
   (4Z,7Z,10Z,13Z,16Z)-docosapentaenoylcarnitine [cytosol] + L-carnitine [endoplasmic reticulum] -> (4Z,7Z,10Z,13Z,16Z)-docosapentaenoylcarnitine [endoplasmic reticulum] + L-carnitine [cytosol]
   Genes: SLC22A5 Closed in the default model.

73. MAR02837
   eicosanoylcarnitine [endoplasmic reticulum] + L-carnitine [cytosol] -> eicosanoylcarnitine [cytosol] + L-carnitine [endoplasmic reticulum]
   Genes: SLC22A5 Closed in the default model.

74. MAR02899, EC 2.3.1.7
   (4Z,7Z,10Z,13Z,16Z)-docosapentaenoyl-CoA + L-carnitine -> (4Z,7Z,10Z,13Z,16Z)-docosapentaenoylcarnitine + CoA  (endoplasmic reticulum)
   Genes: CRAT Closed in the default model.

75. MAR02901, EC 2.3.1.7
   (11Z,14Z)-eicosadienoyl-CoA + L-carnitine -> CoA + eicosadienoylcarnitine  (endoplasmic reticulum)
   Genes: CRAT Closed in the default model.

76. MAR02900
   eicosadienoylcarnitine [endoplasmic reticulum] + L-carnitine [cytosol] -> eicosadienoylcarnitine [cytosol] + L-carnitine [endoplasmic reticulum]
   Genes: SLC22A5 Closed in the default model.

77. MAR02902
   (13Z,16Z)-docosadienoylcarnitine [cytosol] + L-carnitine [endoplasmic reticulum] -> (13Z,16Z)-docosadienoylcarnitine [endoplasmic reticulum] + L-carnitine [cytosol]
   Genes: SLC22A5 Closed in the default model.

78. MAR02849
   heneicosanoylcarnitine [endoplasmic reticulum] + L-carnitine [cytosol] -> heneicosanoylcarnitine [cytosol] + L-carnitine [endoplasmic reticulum]
   Genes: SLC22A5 Closed in the default model.

79. MAR02903, EC 2.3.1.7
   (13Z,16Z)-docosadienoyl-CoA + L-carnitine -> (13Z,16Z)-docosadienoylcarnitine + CoA + H+  (endoplasmic reticulum)
   Genes: CRAT Closed in the default model.

80. MAR02904
   10,13,16-docosatrienoylcarnitine [cytosol] + L-carnitine [endoplasmic reticulum] -> 10,13,16-docosatrienoylcarnitine [endoplasmic reticulum] + L-carnitine [cytosol]
   Genes: SLC22A5 Closed in the default model.

81. MAR02851
   docosanoylcarnitine [endoplasmic reticulum] + L-carnitine [cytosol] -> docosanoylcarnitine [cytosol] + L-carnitine [endoplasmic reticulum]
   Genes: SLC22A5 Closed in the default model.

82. MAR02905, EC 2.3.1.7
   10,13,16-docosatrienoyl-CoA + L-carnitine -> 10,13,16-docosatrienoylcarnitine + CoA  (endoplasmic reticulum)
   Genes: CRAT Closed in the default model.

83. MAR02913
   (15Z)-tetracosenoylcarnitine [cytosol] + L-carnitine [endoplasmic reticulum] -> (15Z)-tetracosenoylcarnitine [endoplasmic reticulum] + L-carnitine [cytosol]
   Genes: SLC22A5 Closed in the default model.

84. MAR02857
   L-carnitine [cytosol] + octadecatrienoylcarnitine [endoplasmic reticulum] -> L-carnitine [endoplasmic reticulum] + octadecatrienoylcarnitine [cytosol]
   Genes: SLC22A5 Closed in the default model.

85. MAR02914, EC 2.3.1.7
   (15Z)-tetracosenoyl-CoA + L-carnitine -> (15Z)-tetracosenoylcarnitine + CoA  (endoplasmic reticulum)
   Genes: CRAT Closed in the default model.

86. MAR02922
   (9Z,12Z,15Z,18Z,21Z)-tetracosapentaenoylcarnitine [cytosol] + L-carnitine [endoplasmic reticulum] -> (9Z,12Z,15Z,18Z,21Z)-tetracosapentaenoylcarnitine [endoplasmic reticulum] + L-carnitine [cytosol]
   Genes: SLC22A5 Closed in the default model.

87. MAR02880
   L-carnitine [cytosol] + linoleic-carnitine [endoplasmic reticulum] -> L-carnitine [endoplasmic reticulum] + linoleic-carnitine [cytosol]
   Genes: SLC22A5
   MetaNetX MNXR105419 Closed in the default model.

88. MAR02923, EC 2.3.1.7
   (9Z,12Z,15Z,18Z,21Z)-tetracosapentaenoyl-CoA + L-carnitine -> (9Z,12Z,15Z,18Z,21Z)-tetracosapentaenoylcarnitine + CoA  (endoplasmic reticulum)
   Genes: CRAT Closed in the default model.

89. MAR02925
   (9Z,12Z,15Z,18Z)-tetracosatetraenoylcarnitine [cytosol] + L-carnitine [endoplasmic reticulum] -> (9Z,12Z,15Z,18Z)-tetracosatetraenoylcarnitine [endoplasmic reticulum] + L-carnitine [cytosol]
   Genes: SLC22A5 Closed in the default model.

90. MAR02884
   gamma-linolenoylcarnitine [endoplasmic reticulum] + L-carnitine [cytosol] -> gamma-linolenoylcarnitine [cytosol] + L-carnitine [endoplasmic reticulum]
   Genes: SLC22A5 Closed in the default model.

91. MAR02926, EC 2.3.1.7
   (9Z,12Z,15Z,18Z)-tetracosatetraenoyl-CoA + L-carnitine -> (9Z,12Z,15Z,18Z)-tetracosatetraenoylcarnitine + CoA  (endoplasmic reticulum)
   Genes: CRAT Closed in the default model.

92. MAR02928
   (6Z,9Z,12Z,15Z,18Z)-tetracosapentaenoylcarnitine [cytosol] + L-carnitine [endoplasmic reticulum] -> (6Z,9Z,12Z,15Z,18Z)-tetracosapentaenoylcarnitine [endoplasmic reticulum] + L-carnitine [cytosol]
   Genes: SLC22A5 Closed in the default model.

93. MAR02888
   eicosatrienoylcarnitine [endoplasmic reticulum] + L-carnitine [cytosol] -> eicosatrienoylcarnitine [cytosol] + L-carnitine [endoplasmic reticulum]
   Genes: SLC22A5 Closed in the default model.

94. MAR02929, EC 2.3.1.7
   (6Z,9Z,12Z,15Z,18Z)-tetracosapentaenoyl-CoA + L-carnitine -> (6Z,9Z,12Z,15Z,18Z)-tetracosapentaenoylcarnitine + CoA  (endoplasmic reticulum)
   Genes: CRAT Closed in the default model.

95. MAR02931
   (6Z,9Z,12Z,15Z,18Z,21Z)-tetracosahexaenoylcarnitine [cytosol] + L-carnitine [endoplasmic reticulum] -> (6Z,9Z,12Z,15Z,18Z,21Z)-tetracosahexaenoylcarnitine [endoplasmic reticulum] + L-carnitine [cytosol]
   Genes: SLC22A5 Closed in the default model.

96. MAR02907
   L-carnitine [cytosol] + tricosanoylcarnitine [endoplasmic reticulum] -> L-carnitine [endoplasmic reticulum] + tricosanoylcarnitine [cytosol]
   Genes: SLC22A5 Closed in the default model.

97. MAR02932, EC 2.3.1.7
   (6Z,9Z,12Z,15Z,18Z,21Z)-tetracosahexaenoyl-CoA + L-carnitine -> (6Z,9Z,12Z,15Z,18Z,21Z)-tetracosahexaenoylcarnitine + CoA  (endoplasmic reticulum)
   Genes: CRAT Closed in the default model.

98. MAR02906, EC 2.3.1.21
   CoA + tricosanoylcarnitine -> L-carnitine + tricosanoyl-CoA  (cytosol)
   Genes: CPT1A or CPT1C or CPT1B Closed in the default model.

99. MAR02910
   L-carnitine [cytosol] + tetracosanoylcarnitine [endoplasmic reticulum] -> L-carnitine [endoplasmic reticulum] + tetracosanoylcarnitine [cytosol]
   Genes: SLC22A5 Closed in the default model.

100. MAR02909, EC 2.3.1.21
   CoA + tetracosanoylcarnitine -> L-carnitine + tetracosanoyl-CoA  (cytosol)
   Genes: CPT1A or CPT1C or CPT1B Closed in the default model.

101. MAR02912, EC 2.3.1.21
   (15Z)-tetracosenoyl-CoA + L-carnitine -> (15Z)-tetracosenoylcarnitine + CoA  (cytosol)
   Genes: CPT1A or CPT1C or CPT1B Closed in the default model.

102. MAR02916
   hexacosanoylcarnitine [endoplasmic reticulum] + L-carnitine [cytosol] -> hexacosanoylcarnitine [cytosol] + L-carnitine [endoplasmic reticulum]
   Genes: SLC22A5 Closed in the default model.

103. MAR02915, EC 2.3.1.21
   CoA + hexacosanoylcarnitine -> hexacosanoyl-CoA + L-carnitine  (cytosol)
   Genes: CPT1A or CPT1C or CPT1B Closed in the default model.

104. MAR02919
   hexacosenoylcarnitine [endoplasmic reticulum] + L-carnitine [cytosol] -> hexacosenoylcarnitine [cytosol] + L-carnitine [endoplasmic reticulum]
   Genes: SLC22A5 Closed in the default model.

105. MAR02918, EC 2.3.1.21
   CoA + hexacosenoylcarnitine -> hexacosenoyl-CoA + L-carnitine  (cytosol)
   Genes: CPT1A or CPT1C or CPT1B Closed in the default model.

106. MAR02921, EC 2.3.1.21
   (9Z,12Z,15Z,18Z,21Z)-tetracosapentaenoyl-CoA + L-carnitine -> (9Z,12Z,15Z,18Z,21Z)-tetracosapentaenoylcarnitine + CoA  (cytosol)
   Genes: CPT1A or CPT1C or CPT1B Closed in the default model.

107. MAR02924, EC 2.3.1.21
   (9Z,12Z,15Z,18Z)-tetracosatetraenoyl-CoA + L-carnitine -> (9Z,12Z,15Z,18Z)-tetracosatetraenoylcarnitine + CoA  (cytosol)
   Genes: CPT1A or CPT1C or CPT1B Closed in the default model.

108. MAR02927, EC 2.3.1.21
   (6Z,9Z,12Z,15Z,18Z)-tetracosapentaenoyl-CoA + L-carnitine -> (6Z,9Z,12Z,15Z,18Z)-tetracosapentaenoylcarnitine + CoA  (cytosol)
   Genes: CPT1A or CPT1C or CPT1B Closed in the default model.

109. MAR02930, EC 2.3.1.21
   (6Z,9Z,12Z,15Z,18Z,21Z)-tetracosahexaenoyl-CoA + L-carnitine -> (6Z,9Z,12Z,15Z,18Z,21Z)-tetracosahexaenoylcarnitine + CoA  (cytosol)
   Genes: CPT1A or CPT1C or CPT1B Closed in the default model.

110. MAR02827, EC 2.3.1.7
   CoA + L-oleoylcarnitine -> L-carnitine + oleoyl-CoA  (endoplasmic reticulum)
   Genes: CRAT
   Evidence: PMID 1735445, 1988962, 2355017, 6361812, 7892212 Closed in the default model.

111. MAR02785, EC 2.3.1.7
   CoA + malonyl-carnitin -> L-carnitine + malonyl-CoA  (endoplasmic reticulum)
   Genes: CRAT
   Evidence: PMID 1735445, 1988962, 2355017, 6361812, 7892212
   KEGG R01923; MetaNetX MNXR105343, MNXR107232 Closed in the default model.

112. MAR02788, EC 2.3.1.7
   CoA + dodecanoylcarnitine -> lauroyl-CoA + L-carnitine  (endoplasmic reticulum)
   Genes: CRAT Closed in the default model.

113. MAR02790, EC 2.3.1.7
   CoA + tridecanoylcarnitine -> L-carnitine + tridecanoyl-CoA  (endoplasmic reticulum)
   Genes: CRAT Closed in the default model.

114. MAR02792, EC 2.3.1.7
   CoA + tetradecanoylcarnitine -> L-carnitine + myristoyl-CoA  (endoplasmic reticulum)
   Genes: CRAT Closed in the default model.

115. MAR02800, EC 2.3.1.7
   CoA + pentadecanoylcarnitine -> L-carnitine + pentadecanoyl-CoA  (endoplasmic reticulum)
   Genes: CRAT Closed in the default model.

116. MAR02803, EC 2.3.1.7
   CoA + L-palmitoylcarnitine -> L-carnitine + palmitoyl-CoA  (endoplasmic reticulum)
   Genes: CRAT
   Evidence: PMID 1735445, 1988962, 2355017, 6361812, 7892212, 7711730
   KEGG R01923; MetaNetX MNXR107232, MNXR96384 Closed in the default model.

117. MAR02809, EC 2.3.1.7
   CoA + palmitoleoyl-carnitine -> L-carnitine + palmitoleoyl-CoA  (endoplasmic reticulum)
   Genes: CRAT
   Evidence: PMID 1735445, 1988962, 2355017, 6361812, 7892212
   KEGG R01923; MetaNetX MNXR107232, MNXR96387 Closed in the default model.

118. MAR02812, EC 2.3.1.7
   CoA + heptadecanoylcarnitine -> heptadecanoyl-CoA + L-carnitine  (endoplasmic reticulum)
   Genes: CRAT Closed in the default model.

119. MAR02824, EC 2.3.1.7
   CoA + octadecenoylcarnitine(7) -> cis-vaccenoyl-CoA + L-carnitine  (endoplasmic reticulum)
   Genes: CRAT Closed in the default model.

120. MAR02836, EC 2.3.1.7
   CoA + nonadecanoylcarnitine -> L-carnitine + nonadecanoyl-CoA  (endoplasmic reticulum)
   Genes: CRAT Closed in the default model.

121. MAR02838, EC 2.3.1.7
   CoA + eicosanoylcarnitine -> eicosanoyl-CoA + L-carnitine  (endoplasmic reticulum)
   Genes: CRAT Closed in the default model.

122. MAR02850, EC 2.3.1.7
   CoA + heneicosanoylcarnitine -> heneicosanoyl-CoA + L-carnitine  (endoplasmic reticulum)
   Genes: CRAT Closed in the default model.

123. MAR02852, EC 2.3.1.7
   CoA + docosanoylcarnitine -> docosanoyl-CoA + L-carnitine  (endoplasmic reticulum)
   Genes: CRAT Closed in the default model.

124. MAR02859, EC 2.3.1.7
   CoA + octadecatrienoylcarnitine -> L-carnitine + linolenoyl-CoA  (endoplasmic reticulum)
   Genes: CRAT Closed in the default model.

125. MAR02882, EC 2.3.1.7
   CoA + linoleic-carnitine -> L-carnitine + linoleoyl-CoA  (endoplasmic reticulum)
   Genes: CRAT
   KEGG R01923; MetaNetX MNXR101105, MNXR107232 Closed in the default model.

126. MAR02886, EC 2.3.1.7
   CoA + gamma-linolenoylcarnitine -> gamma-linolenoyl-CoA + L-carnitine  (endoplasmic reticulum)
   Genes: CRAT Closed in the default model.

127. MAR02890, EC 2.3.1.7
   CoA + eicosatrienoylcarnitine -> dihomo-gamma-linolenoyl-CoA + L-carnitine  (endoplasmic reticulum)
   Genes: CRAT Closed in the default model.

128. MAR02908, EC 2.3.1.7
   CoA + tricosanoylcarnitine -> L-carnitine + tricosanoyl-CoA  (endoplasmic reticulum)
   Genes: CRAT Closed in the default model.

129. MAR02911, EC 2.3.1.7
   CoA + tetracosanoylcarnitine -> L-carnitine + tetracosanoyl-CoA  (endoplasmic reticulum)
   Genes: CRAT Closed in the default model.

130. MAR02917, EC 2.3.1.7
   CoA + hexacosanoylcarnitine -> hexacosanoyl-CoA + L-carnitine  (endoplasmic reticulum)
   Genes: CRAT Closed in the default model.

131. MAR02920, EC 2.3.1.7
   CoA + hexacosenoylcarnitine -> hexacosenoyl-CoA + L-carnitine  (endoplasmic reticulum)
   Genes: CRAT Closed in the default model.

Genes: SLC22A5, CRAT, SLC25A20, SLC25A29, CPT1A, CPT1C, CPT1B